One subsystem of blankName (JBiaggi/GECKO), a genome-scale metabolic model of Yarrowia lipolytica CLIB122: 28 reactions and 28 genes.

reaction | equation | compartment | EC | gene rule | PMID
amidase | H2O + 4-guanidinobutanamide → ammonium + 4-guanidinobutanoic acid | cytoplasm | - | YALI0F23441g | -
Aminobutyraldehyde dehydrogenase | H2O + NAD + 4-aminobutanal → 2 H+_p+1 + NADH + gamma-aminobutyrate | mitochondrion | - | YALI0D07942g or YALI0F04444g | -
L-4-hydroxyglutamate semialdehyde dehydrogenase | H2O + NAD + L-4-hydroxyglutamic semialdehyde ⇌ 2 H+_p+1 + NADH + erythro-4-hydroxy-L-glutamic acid | mitochondrion | - | YALI0B09647g | -
N-acetyl-g-glutamyl-phosphate reductase | H+_p+1 + NADPH + N-acetyl-L-gamma-glutamyl phosphate → phosphate + NADP(+) + 2-acetamido-5-oxopentanoate | mitochondrion | - | YALI0B17666g | -
acteylornithine transaminase | L-glutamate + 2-acetamido-5-oxopentanoate → 2-oxoglutarate + N(2)-acetyl-L-ornithine | mitochondrion | - | YALI0D22847g | -
L-erythro-4-hydroxyglutamate:2-oxoglutarate aminotransferase | 2-oxoglutarate + erythro-4-hydroxy-L-glutamic acid → L-glutamate + 4-hydroxy-2-oxoglutarate | mitochondrion | - | YALI0B02178g or YALI0F29337g | -
N-acteylglutamate synthase | L-glutamate + acetyl-CoA → H+_p+1 + CoA + N-acetyl-L-glutamate | mitochondrion | - | YALI0B16390g or YALI0E13057g | -
acetylglutamate kinase | ATP + N-acetyl-L-glutamate → ADP + N-acetyl-L-gamma-glutamyl phosphate | mitochondrion | - | YALI0B17666g | -
ornithine transacetylase | L-glutamate + N(2)-acetyl-L-ornithine → N-acetyl-L-glutamate + ornithine | mitochondrion | - | YALI0E13057g | -
L-1-pyrroline-3-hydroxy-5-carboxylate dehydrogenase | 2 H2O + NAD + 1-pyrroline-3-hydroxy-5-carboxylic acid → H+_p+1 + NADH + erythro-4-hydroxy-L-glutamic acid | mitochondrion | - | YALI0B09647g | -
L-erythro-4-hydroxyglutamate:2-oxoglutarate aminotransferase | 2-oxoglutarate + erythro-4-hydroxy-L-glutamic acid → L-glutamate + 4-hydroxy-2-oxoglutarate | cytoplasm | - | YALI0B02178g or YALI0F29337g | -
glutamate 5-kinase | L-glutamate + ATP → ADP + L-gamma-glutamyl phosphate | cytoplasm | - | YALI0A19206g | -
glutamate-5-semialdehyde dehydrogenase | H+_p+1 + NADPH + L-gamma-glutamyl phosphate → phosphate + NADP(+) + L-glutamic 5-semialdehyde | cytoplasm | - | YALI0E30481g | -
L-glutamate 5-semialdehyde dehydratase | L-glutamic 5-semialdehyde ⇌ H+_p+1 + H2O + 1-pyrroline-5-carboxylate | cytoplasm | - | - | -
allophanate hydrolase | 3 H+_p+1 + H2O + urea-1-carboxylic acid → 2 ammonium + 2 CO2 | cytoplasm | - | YALI0B14619g or YALI0E07271g or YALI0E35156g | -
argininosuccinate synthase | ATP + L-aspartate + L-citrulline ⇌ H+_p+1 + AMP + diphosphate + (N(omega)-L-arginino)succinic acid | cytoplasm | - | YALIUNK2 | -
L-hydroxyproline reductase (NADP) | 2 H+_p+1 + NADPH + 1-pyrroline-3-hydroxy-5-carboxylic acid → NADP(+) + L-proline | cytoplasm | - | YALI0B14399g | -
ornithine decarboxylase | H+_p+1 + ornithine → CO2 + putrescine | cytoplasm | - | YALI0B11330g | -
pyrroline-5-carboxylate reductase | 2 H+_p+1 + NADPH + 1-pyrroline-5-carboxylate → NADP(+) + L-proline | cytoplasm | - | YALI0B14399g | -
L-Glutamate 5-semialdehyde:NAD+ oxidoreductase | H2O + NAD + L-glutamic 5-semialdehyde ⇌ H+_p+1 + L-glutamate + NADH | cytoplasm | - | YALI0F01672g or YALI0D18381g or YALI0B14289g | -
argininosuccinate lyase | (N(omega)-L-arginino)succinic acid ⇌ fumarate + L-arginine | cytoplasm | - | YALI0D26367g | -
arginase | H2O + L-arginine → urea + ornithine | cytoplasm | - | YALI0E07535g | -
urea carboxylase | ATP + bicarbonate + urea → H+_p+1 + phosphate + ADP + urea-1-carboxylic acid | cytoplasm | - | YALI0B14619g or YALI0E07271g or YALI0E35156g | -
ornithine carbamoyltransferase | ornithine + carbamoyl phosphate → H+_p+1 + phosphate + L-citrulline | cytoplasm | - | YALI0D14894g | -
ornithine transaminase | 2-oxoglutarate + ornithine → L-glutamate + L-glutamic 5-semialdehyde | cytoplasm | - | YALI0C04433g | -
L-erythro-4-hydroxyglutamate:2-oxoglutarate aminotransferase | 2-oxoglutarate + erythro-4-hydroxy-L-glutamic acid → L-glutamate + 4-hydroxy-2-oxoglutarate | peroxisome | - | YALI0B02178g or YALI0F29337g | -
proline oxidase (NAD) | FAD + L-proline → 1-pyrroline-5-carboxylate + FADH2 | mitochondrion | - | YALI0B09625g | -
spermine synthase | S-adenosylmethioninamine + spermidine → H+_p+1 + 5'-S-methyl-5'-thioadenosine + spermine | cytoplasm | - | YALI0E04763g or YALI0E33143g | -

Genes: YALI0B17666g, YALI0D22847g, YALI0B14619g, YALI0E07271g, YALI0E35156g, YALI0F23441g, YALI0D07942g, YALI0F04444g, YALI0E07535g, YALI0D26367g, YALIUNK2, YALI0A19206g, YALI0E30481g, YALI0B09647g, YALI0B02178g, YALI0F29337g, YALI0B14399g, YALI0B16390g, YALI0E13057g, YALI0D14894g, YALI0B11330g, YALI0C04433g, YALI0B09625g, YALI0E04763g, YALI0E33143g, YALI0F01672g, YALI0D18381g, YALI0B14289g

Subsystem: Arginine and proline metabolism